One subsystem of Path2Models BMID000000142538, a genome-scale metabolic model of Oligotropha carboxidovorans (strain OM4): 17 reactions and 9 genes.
The model assigns no subsystems; reactions are grouped by the KEGG pathway of their KEGG reaction, so a group may be only a fragment of its pathway. Arrows are two-way because the pipeline did not curate directions.

- H(+) + 2-methoxy-6-(all-trans-octaprenyl)phenol + S-adenosyl-L-homocysteine <-> S-adenosyl-L-methionine + 3-(all-trans-octaprenyl)benzene-1,2-diol in the intracellular. S-adenosyl-L-methionine:3-(all-trans-octaprenyl)benzene-1,2-diol 2-O-methyltransferase (EC 2.1.1.222, 2.1.1.64), encoded by OCA4_c04160. KEGG R04988.
- 3-(all-trans-octaprenyl)benzene-1,2-diol + H2O + NADP(+) <-> H(+) + 2-octaprenylphenol + dioxygen + NADPH in the intracellular. R04987 (EC 1.14.13.-), encoded by OCA4_c00440. KEGG R04987.
- H(+) + 4-hydroxy-3-octaprenylbenzoate <-> CO(2) + 2-octaprenylphenol in the intracellular. 3-octaprenyl-4-hydroxybenzoate carboxy-lyase (EC 4.1.1.-), encoded by OCA4_c19970. KEGG R04986.
- H(+) + 4-Hydroxy-3-polyprenylbenzoate <-> CO(2) + 2-Polyprenylphenol in the intracellular. 4-hydroxy-3-polyprenylbenzoate carboxy-lyase (EC 4.1.1.-), encoded by OCA4_c19970. KEGG R04985.
- H2O + NADP(+) + 2-Polyprenyl-6-hydroxyphenol <-> H(+) + dioxygen + 2-Polyprenylphenol + NADPH in the intracellular. 2-polyprenylphenol,NADPH:oxygen oxidoreductase (6-hydroxylating), encoded by OCA4_c00440. KEGG R08768.
- H2O + 2-Polyprenyl-6-methoxy-1,4-benzoquinone <-> dioxygen + 2-Polyprenyl-6-methoxyphenol in the intracellular. R08773 (EC 1.14.13.-), encoded by OCA4_c01790 or OCA4_c18290. KEGG R08773.
- H(+) + S-adenosyl-L-homocysteine + 2-Polyprenyl-6-methoxyphenol <-> S-adenosyl-L-methionine + 2-Polyprenyl-6-hydroxyphenol in the intracellular. S-adenosyl-L-methionine:3-polyprenylcatechol 1-O-methyltransferase (EC 2.1.1.222), encoded by OCA4_c04160. KEGG R08769.
- S-adenosyl-L-homocysteine + Ubiquinone <-> S-adenosyl-L-methionine + 2-Polyprenyl-3-methyl-5-hydroxy-6-methoxy-1,4-benzoquinone in the intracellular. R08781 (EC 2.1.1.114, 2.1.1.64), encoded by OCA4_c04160. KEGG R08781.
- H(+) + S-adenosyl-L-homocysteine + Ubiquinone-8 <-> S-adenosyl-L-methionine + 5-hydroxy-6-methoxy-3-methyl-2-octaprenyl-1,4-benzoquinone in the intracellular. R05614 (EC 2.1.1.64), encoded by OCA4_c04160. KEGG R05614.
- H(+) + Phylloquinone + S-adenosyl-L-homocysteine <-> S-adenosyl-L-methionine + demethylphylloquinone in the intracellular. R06859 (EC 2.1.1.163), encoded by OCA4_c00430. KEGG R06859.
- H(+) + S-adenosyl-L-homocysteine + Menaquinone <-> S-adenosyl-L-methionine + 2-Demethylmenaquinone in the intracellular. S-adenosyl-L-methione:demethylmenaquinone methyltransferase (EC 2.1.1.163), encoded by OCA4_c00430. KEGG R04993.
- S-adenosyl-L-homocysteine + 2-Polyprenyl-3-methyl-6-methoxy-1,4-benzoquinone <-> S-adenosyl-L-methionine + 2-Polyprenyl-6-methoxy-1,4-benzoquinone in the intracellular. R08774 (EC 2.1.1.201), encoded by OCA4_c00430. KEGG R08774.
- H(+) + S-adenosyl-L-homocysteine + 2-Octaprenyl-3-methyl-6-methoxy-1,4-benzoquinone <-> S-adenosyl-L-methionine + 6-methoxy-2-octaprenyl-1,4-benzoquinone in the intracellular. methyltransferase (EC 2.1.1.163, 2.1.1.201), encoded by OCA4_c00430. KEGG R04990.
- 2-methoxy-6-(all-trans-octaprenyl)phenol + dioxygen + NADPH <-> 6-methoxy-2-octaprenyl-1,4-benzoquinone + H2O + NADP(+) in the intracellular. R04989 (EC 1.14.13.-), encoded by OCA4_c01790 or OCA4_c18290. KEGG R04989.
- 2-oxoglutarate + L-tyrosine zwitterion <-> 3-(4-hydroxyphenyl)pyruvate + L-glutamate in the intracellular. L-tyrosine:2-oxoglutarate aminotransferase (EC 2.6.1.1, 2.6.1.5, 2.6.1.57, 2.6.1.9), encoded by OCA4_c09350 or OCA4_c31270. KEGG R00734.
- H(+) + diphosphate(3-) + 4-Hydroxy-3-polyprenylbenzoate <-> 4-hydroxybenzoate + all-trans-Polyprenyl diphosphate in the intracellular. Polyisopentenylpyrolinate:4-hydroxybenzoate nonaprenyltransferase (EC 2.5.1.-, 2.5.1.39), encoded by OCA4_c08560. KEGG R05000.
- 4-hydroxybenzoate + all-trans-Octaprenyl diphosphate <-> diphosphate(3-) + 4-hydroxy-3-octaprenylbenzoate in the intracellular. all-trans-octaprenyl-diphosphate:4-hydroxybenzoate 3-octaprenyltransferase (EC 2.5.1.-, 2.5.1.39), encoded by OCA4_c08560. KEGG R05615.

Subsystem: Ubiquinone and other terpenoid-quinone biosynthesis